Model Exported from COBRA Toolbox (hongzhonglu/yeast_GEM_multi_omics_analysis): Transport [vm, ce]
Organism: Saccharomyces cerevisiae S288C
8 reactions.

- 1-phosphatidyl-1D-myo-inositol 3,5-bisphosphate (1-16:0, 2-16:1) (s_3416) <=> 1-phosphatidyl-1D-myo-inositol 3,5-bisphosphate (1-16:0, 2-16:1) (s_3592) in the cytoplasm. 1-phosphatidyl-1D-myo-inositol 3,5-bisphosphate (1-16:0, 2-16:1) transport, vacuolar membrane-cell envelope, no gene assigned.
- 1-phosphatidyl-1D-myo-inositol 3,5-bisphosphate (1-16:1, 2-16:1) (s_3417) <=> 1-phosphatidyl-1D-myo-inositol 3,5-bisphosphate (1-16:1, 2-16:1) (s_3593) in the cytoplasm. 1-phosphatidyl-1D-myo-inositol 3,5-bisphosphate (1-16:1, 2-16:1) transport, vacuolar membrane-cell envelope, no gene assigned.
- 1-phosphatidyl-1D-myo-inositol 3,5-bisphosphate (1-18:0, 2-16:1) (s_3418) <=> 1-phosphatidyl-1D-myo-inositol 3,5-bisphosphate (1-18:0, 2-16:1) (s_3594) in the cytoplasm. 1-phosphatidyl-1D-myo-inositol 3,5-bisphosphate (1-18:0, 2-16:1) transport, vacuolar membrane-cell envelope, no gene assigned.
- 1-phosphatidyl-1D-myo-inositol 3,5-bisphosphate (1-18:1, 2-16:1) (s_3419) <=> 1-phosphatidyl-1D-myo-inositol 3,5-bisphosphate (1-18:1, 2-16:1) (s_3595) in the cytoplasm. 1-phosphatidyl-1D-myo-inositol 3,5-bisphosphate (1-18:1, 2-16:1) transport, vacuolar membrane-cell envelope, no gene assigned.
- 1-phosphatidyl-1D-myo-inositol 3,5-bisphosphate (1-16:0, 2-18:1) (s_3420) <=> 1-phosphatidyl-1D-myo-inositol 3,5-bisphosphate (1-16:0, 2-18:1) (s_3596) in the cytoplasm. 1-phosphatidyl-1D-myo-inositol 3,5-bisphosphate (1-16:0, 2-18:1) transport, vacuolar membrane-cell envelope, no gene assigned.
- 1-phosphatidyl-1D-myo-inositol 3,5-bisphosphate (1-16:1, 2-18:1) (s_3421) <=> 1-phosphatidyl-1D-myo-inositol 3,5-bisphosphate (1-16:1, 2-18:1) (s_3597) in the cytoplasm. 1-phosphatidyl-1D-myo-inositol 3,5-bisphosphate (1-16:1, 2-18:1) transport, vacuolar membrane-cell envelope, no gene assigned.
- 1-phosphatidyl-1D-myo-inositol 3,5-bisphosphate (1-18:0, 2-18:1) (s_3422) <=> 1-phosphatidyl-1D-myo-inositol 3,5-bisphosphate (1-18:0, 2-18:1) (s_3598) in the cytoplasm. 1-phosphatidyl-1D-myo-inositol 3,5-bisphosphate (1-18:0, 2-18:1) transport, vacuolar membrane-cell envelope, no gene assigned.
- 1-phosphatidyl-1D-myo-inositol 3,5-bisphosphate (1-18:1, 2-18:1) (s_3423) <=> 1-phosphatidyl-1D-myo-inositol 3,5-bisphosphate (1-18:1, 2-18:1) (s_3599) in the cytoplasm. 1-phosphatidyl-1D-myo-inositol 3,5-bisphosphate (1-18:1, 2-18:1) transport, vacuolar membrane-cell envelope, no gene assigned.